One subsystem of SRR9220620.asm1 (Gibbons-Lab/2021_microbiome_course_data), a genome-scale metabolic model of an organism or community that the file does not name: 38 reactions and 46 genes.
The model file names no subsystems; reactions are grouped by the subsystem or pathway that their identifiers have in BiGG, VMH, KEGG or MetaCyc, so a group may be only a fragment of its pathway.

- D-Alanyl-D-alanine + H2O -> 2 D-Alanine in the cytosol. D-alanine-D-alanine dipeptidase (EC 3.4.13.22), encoded by k141_112_9 or k141_35_7. Rhea 20661, 20662; KEGG R07651; MetaNetX MNXR95675.
- H2O + Two disacharide linked murein units, tripeptide crosslinked tetrapeptide (A2pm->D-ala) (middle of chain) -> Two linked disacharide tetrapeptide and tripeptide murein units (uncrosslinked, middle of chain) in the periplasm. Murein D,D-endopeptidase (murein3px4p) (periplasm), encoded by k141_108_149 or k141_112_3 or k141_126_5 or k141_130_51 or k141_135_25 or k141_57_78 or k141_83_86. MetaNetX MNXR101435.
- Two linked disacharide tetrapeptide and tripeptide murein units (uncrosslinked, middle of chain) -> N-Acetyl-D-glucosamine(anhydrous)N-Acetylmuramyl-tripeptide + N-Acetyl-D-glucosamine(anhydrous)N-Acetylmuramyl-tetrapeptide in the periplasm. Murein lytic transglycosylase (murein4p3p) (periplasm), encoded by k141_101_9 or k141_107_52 or k141_132_110 or k141_133_24 or k141_14_5 or k141_42_20 or k141_80_6 or k141_97_92. MetaNetX MNXR143246.
- N-Acetyl-D-glucosamine(anhydrous)N-Acetylmuramyl-tripeptide + H2O -> L-alanine-D-glutamate-meso-2,6-diaminoheptanedioate + N-Acetyl-D-glucosamine(anhydrous)N-Acetylmuramic acid in the periplasm. N-Acetyl-D-glucosamine(anhydrous)N-Acetylmuramyl-tripeptide amidase (periplasm), encoded by k141_107_53 or k141_108_301 or k141_123_34 or k141_139_68. MetaNetX MNXR95543.
- L-alanine-D-glutamate-meso-2,6-diaminoheptanedioate [periplasm] + ATP [cytosol] + H2O [cytosol] -> L-alanine-D-glutamate-meso-2,6-diaminoheptanedioate [cytosol] + ADP [cytosol] + H+ [cytosol] + Phosphate [cytosol]. Tripeptide (LalaDgluMdap) transport via ABC system (periplasm), encoded by k141_108_3 or k141_108_4 or k141_108_5 or k141_108_6 or (k141_108_3 and k141_108_4 and k141_108_5 and k141_108_6) or (k141_132_43 and k141_42_72 and k141_42_73 and k141_42_74 and k141_42_75) or (k141_42_71 and k141_42_72 and k141_42_73 and k141_42_74 and k141_42_75). MetaNetX MNXR94970.
- L-alanine-D-glutamate-meso-2,6-diaminoheptanedioate + H2O -> Meso-2,6-Diaminoheptanedioate + L-alanine-D-glutamate in the cytosol. L-alanyl-gamma-D-glutamyl-meso-diaminopimelate hydrolase, encoded by k141_132_47. MetaNetX MNXR101002.
- L-alanine-D-glutamate <-> L-alanine-L-glutamate in the cytosol. L-alanyl-gamma-glutamate epimerase (EC 5.1.1.20), encoded by k141_132_48. Rhea 28394, 28395; KEGG R10938; MetaNetX MNXR95690.
- L-alanine-L-glutamate + H2O -> L-Alanine + L-Glutamate in the cytosol. L-alanyl-gamma-L-glutamate peptidase (EC 3.4.13.18), encoded by k141_123_125 or k141_139_132 or k141_153_13. Rhea 29335, 29336; MetaNetX MNXR101011.
- L-alanine-D-glutamate-meso-2,6-diaminoheptanedioate + ATP + UDP-N-acetylmuramate -> ADP + H+ + Phosphate + UDP-N-acetylmuramoyl-L-alanyl-D-gamma-glutamyl-meso-2,6-diaminopimelate in the cytosol. UDP-N-acetylmuramate:L-alanyl-gamma-D-glutamyl-meso-diaminopimelate ligase, encoded by k141_123_101. MetaNetX MNXR143440.
- N-Acetyl-D-glucosamine(anhydrous)N-Acetylmuramic acid [periplasm] + H+ [periplasm] -> N-Acetyl-D-glucosamine(anhydrous)N-Acetylmuramic acid [cytosol] + H+ [cytosol]. GlcNAc-anhMurNAc transport in via proton symport (periplasm), encoded by k141_112_62. MetaNetX MNXR95555.
- N-Acetyl-D-glucosamine(anhydrous)N-Acetylmuramic acid + H2O -> N-Acetyl-D-glucosamine + 1,6-anhydrous-N-Acetylmuramate in the cytosol. N-Acetyl-D-glucosamine(anhydrous)N-Acetylmuramyl beta -1,4-N-acetylglucosaminidase, encoded by k141_112_30 or k141_132_120. MetaNetX MNXR95550.
- N-Acetyl-D-glucosamine + ATP -> N-Acetyl-D-glucosamine 6-phosphate + ADP + H+ in the cytosol. N-acetylglucosamine kinase (EC 2.7.1.59), encoded by k141_132_132. Rhea 17417, 17418; KEGG R01201; MetaNetX MNXR95249.
- 1,6-anhydrous-N-Acetylmuramate + ATP + H2O -> N-acetylmuramate 6-phosphate + ADP + H+ in the cytosol. 1,6-anhydrous-N-Acetylmuramate kinase, encoded by k141_57_63. MetaNetX MNXR95840.
- N-Acetyl-D-glucosamine(anhydrous)N-Acetylmuramyl-tripeptide [periplasm] + H+ [periplasm] -> N-Acetyl-D-glucosamine(anhydrous)N-Acetylmuramyl-tripeptide [cytosol] + H+ [cytosol]. GlcNAc-anhMurNAc tripeptide transport in via proton symport (periplasm), encoded by k141_112_62. MetaNetX MNXR95545.
- N-Acetyl-D-glucosamine(anhydrous)N-Acetylmuramyl-tripeptide + H2O -> L-alanine-D-glutamate-meso-2,6-diaminoheptanedioate + N-Acetyl-D-glucosamine(anhydrous)N-Acetylmuramic acid in the cytosol. N-Acetyl-D-glucosamine(anhydrous)N-Acetylmuramyl-tripeptide amidase, encoded by k141_107_53 or k141_114_90. MetaNetX MNXR95543.
- N-Acetyl-D-glucosamine(anhydrous)N-Acetylmuramyl-tripeptide + H2O -> N-Acetyl-D-glucosamine + 1,6-anhydrous-N-Acetylmuramyl-tripeptide in the cytosol. N-Acetyl-D-glucosamine(anhydrous)N-Acetylmuramyl-tripeptide beta -1,4-N-acetylglucosaminidase, encoded by k141_112_30 or k141_132_120. MetaNetX MNXR95544.
- 1,6-anhydrous-N-Acetylmuramyl-tripeptide + H2O -> L-alanine-D-glutamate-meso-2,6-diaminoheptanedioate + 1,6-anhydrous-N-Acetylmuramate in the cytosol. Anhydrous-N-Acetylmuramyl-tripeptide amidase, encoded by k141_107_53 or k141_114_90. MetaNetX MNXR95792.
- N-Acetyl-D-glucosamine(anhydrous)N-Acetylmuramyl-tetrapeptide + H2O -> L-alanine-D-glutamate-meso-2,6-diaminoheptanedioate-D-alanine + N-Acetyl-D-glucosamine(anhydrous)N-Acetylmuramic acid in the periplasm. N-Acetyl-D-glucosamine(anhydrous)N-Acetylmuramyl-tetrapeptide amidase (periplasm), encoded by k141_107_53 or k141_108_301 or k141_123_34 or k141_139_68. MetaNetX MNXR95546.
- L-alanine-D-glutamate-meso-2,6-diaminoheptanedioate-D-alanine + H2O -> L-alanine-D-glutamate-meso-2,6-diaminoheptanedioate + D-Alanine in the periplasm. Tetrapeptide L,D-carboxypeptidase (periplasm), encoded by k141_126_5. MetaNetX MNXR95049.
- L-alanine-D-glutamate-meso-2,6-diaminoheptanedioate-D-alanine [periplasm] + ATP [cytosol] + H2O [cytosol] -> L-alanine-D-glutamate-meso-2,6-diaminoheptanedioate-D-alanine [cytosol] + ADP [cytosol] + H+ [cytosol] + Phosphate [cytosol]. Tetrapeptide (LalaDgluMdapDala) transport via ABC system (periplasm), encoded by k141_108_3 or k141_108_4 or k141_108_5 or k141_108_6 or (k141_108_3 and k141_108_4 and k141_108_5 and k141_108_6) or (k141_42_72 and k141_42_73 and k141_42_74 and k141_42_75) or (k141_42_71 and k141_42_72 and k141_42_73 and k141_42_74 and k141_42_75). MetaNetX MNXR95050.
- L-alanine-D-glutamate-meso-2,6-diaminoheptanedioate-D-alanine + H2O -> L-alanine-D-glutamate-meso-2,6-diaminoheptanedioate + D-Alanine in the cytosol. Tetrapeptide L,D-carboxypeptidase, encoded by k141_42_19. MetaNetX MNXR95049.
- L-alanine-D-glutamate-meso-2,6-diaminoheptanedioate-D-alanine + ATP + UDP-N-acetylmuramate -> ADP + H+ + Phosphate + UDP-N-acetylmuramoyl-L-alanyl-D-gamma-glutamyl-meso-2,6-diaminopimelate-D-alanine in the cytosol. UDP-N-acetylmuramate:L-alanyl-gamma-D-glutamyl-meso-diaminopimelate-D-alanine ligase, encoded by k141_123_101. MetaNetX MNXR143441.
- H2O + UDP-N-acetylmuramoyl-L-alanyl-D-gamma-glutamyl-meso-2,6-diaminopimelate-D-alanine -> D-Alanine + UDP-N-acetylmuramoyl-L-alanyl-D-gamma-glutamyl-meso-2,6-diaminopimelate in the cytosol. UDP-N-acetylmuramoyl-L-alanyl-D-gamma-glutamyl-meso-2,6-diaminopimelate-D-alanine L,D-carboxypeptidase, encoded by k141_42_19. MetaNetX MNXR105116.
- N-Acetyl-D-glucosamine(anhydrous)N-Acetylmuramyl-tetrapeptide + H2O -> D-Alanine + N-Acetyl-D-glucosamine(anhydrous)N-Acetylmuramyl-tripeptide in the periplasm. N-Acetyl-D-glucosamine(anhydrous)N-Acetylmuramyl-tetrapeptide L,D-carboxypeptidase (periplasmic), encoded by k141_126_5. MetaNetX MNXR95547.
- N-Acetyl-D-glucosamine(anhydrous)N-Acetylmuramyl-tetrapeptide [periplasm] + H+ [periplasm] -> N-Acetyl-D-glucosamine(anhydrous)N-Acetylmuramyl-tetrapeptide [cytosol] + H+ [cytosol]. GlcNAc-anhMurNAc tetrapeptide transport in via proton symport (periplasm), encoded by k141_112_62. MetaNetX MNXR95549.
- N-Acetyl-D-glucosamine(anhydrous)N-Acetylmuramyl-tetrapeptide + H2O -> L-alanine-D-glutamate-meso-2,6-diaminoheptanedioate-D-alanine + N-Acetyl-D-glucosamine(anhydrous)N-Acetylmuramic acid in the cytosol. N-Acetyl-D-glucosamine(anhydrous)N-Acetylmuramyl-tetrapeptide amidase, encoded by k141_107_53 or k141_114_90. MetaNetX MNXR95546.
- N-Acetyl-D-glucosamine(anhydrous)N-Acetylmuramyl-tetrapeptide + H2O -> D-Alanine + N-Acetyl-D-glucosamine(anhydrous)N-Acetylmuramyl-tripeptide in the cytosol. N-Acetyl-D-glucosamine(anhydrous)N-Acetylmuramyl-tetrapeptide L,D-carboxypeptidase, encoded by k141_42_19. MetaNetX MNXR95547.
- N-Acetyl-D-glucosamine(anhydrous)N-Acetylmuramyl-tetrapeptide + H2O -> N-Acetyl-D-glucosamine + 1,6-anhydrous-N-Acetylmuramyl-tetrapeptide in the cytosol. N-Acetyl-D-glucosamine(anhydrous)N-Acetylmuramyl-tetrapeptide beta -1,4-N-acetylglucosaminidase, encoded by k141_112_30 or k141_132_120. MetaNetX MNXR95548.
- 1,6-anhydrous-N-Acetylmuramyl-tetrapeptide + H2O -> L-alanine-D-glutamate-meso-2,6-diaminoheptanedioate-D-alanine + 1,6-anhydrous-N-Acetylmuramate in the cytosol. Anhydrous-N-Acetylmuramyl-tetrapeptide amidase, encoded by k141_107_53 or k141_114_90. MetaNetX MNXR95793.
- 1,6-anhydrous-N-Acetylmuramyl-tetrapeptide + H2O -> D-Alanine + 1,6-anhydrous-N-Acetylmuramyl-tripeptide in the cytosol. Anhydrous-N-Acetylmuramyl-tetrapeptide L,D-carboxypeptidase, encoded by k141_42_19. MetaNetX MNXR95794.
- H2O + Two disacharide linked murein units, pentapeptide crosslinked tetrapeptide (A2pm->D-ala) (middle of chain) -> Two linked disacharide pentapeptide and tetrapeptide murein units (uncrosslinked, middle of chain) in the periplasm. Murein D,D-endopeptidase (murein5px4p) (periplasm), encoded by k141_108_149 or k141_112_3 or k141_126_5 or k141_130_51 or k141_135_25 or k141_57_78 or k141_83_86. MetaNetX MNXR101436.
- H2O + Three disacharide linked murein units (tetrapeptide crosslinked tetrapeptide (A2pm->D-ala) & tetrapeptide corsslinked tetrapeptide (A2pm->D-ala)) (middle of chain) -> Three disacharide linked murein units (tetrapeptide crosslinked tetrapeptide (A2pm->D-ala), one uncrosslinked tetrapaptide) (middle of chain) in the periplasm. Murein D,D-endopeptidase (murein4px4px4p) (periplasm), encoded by k141_108_149 or k141_112_3 or k141_126_5 or k141_130_51 or k141_135_25 or k141_57_78 or k141_83_86. MetaNetX MNXR143211.
- Three disacharide linked murein units (tetrapeptide crosslinked tetrapeptide (A2pm->D-ala), one uncrosslinked tetrapaptide) (middle of chain) -> N-Acetyl-D-glucosamine(anhydrous)N-Acetylmuramyl-tetrapeptide + Two disacharide linked murein units, tetrapeptide corsslinked tetrapeptide (A2pm->D-ala) (middle of chain) in the periplasm. Murein lytic transglycosylase (murein4px4p4p) (periplasm), encoded by k141_101_9 or k141_107_52 or k141_132_110 or k141_133_24 or k141_14_5 or k141_42_20 or k141_80_6 or k141_97_92. MetaNetX MNXR143248.
- H2O + Two disacharide linked murein units, tetrapeptide corsslinked tetrapeptide (A2pm->D-ala) (middle of chain) -> Two linked disacharide tetrapeptide murein units (uncrosslinked, middle of chain) in the periplasm. Murein D,D-endopeptidase (murein4px4p) (periplasm), encoded by k141_108_149 or k141_112_3 or k141_126_5 or k141_130_51 or k141_135_25 or k141_57_78 or k141_83_86. MetaNetX MNXR143210.
- Two linked disacharide tetrapeptide murein units (uncrosslinked, middle of chain) -> 2 N-Acetyl-D-glucosamine(anhydrous)N-Acetylmuramyl-tetrapeptide in the periplasm. Murein lytic transglycosylase (murein4p4p) (periplasm), encoded by k141_101_9 or k141_107_52 or k141_132_110 or k141_133_24 or k141_14_5 or k141_42_20 or k141_80_6 or k141_97_92. MetaNetX MNXR143245.
- H2O + Two disacharide linked murein units, tripeptide crosslinked tripeptide (A2pm->A2pm) (middle of chain) -> Two linked disacharide tripeptide murein units (uncrosslinked, middle of chain) in the periplasm. Murein L,D-endopeptidase (murein3px3p) (periplasm), encoded by k141_108_149 or k141_130_51 or k141_146_5 or k141_97_27. MetaNetX MNXR143242.
- Two linked disacharide tripeptide murein units (uncrosslinked, middle of chain) -> 2 N-Acetyl-D-glucosamine(anhydrous)N-Acetylmuramyl-tripeptide in the periplasm. Murein lytic transglycosylase (murein3p3p) (periplasm), encoded by k141_101_9 or k141_107_52 or k141_132_110 or k141_133_24 or k141_14_5 or k141_42_20 or k141_80_6 or k141_97_92. MetaNetX MNXR143247.
- H2O + Two disacharide linked murein units, pentapeptide corsslinked tripeptide (A2pm->A2pm) (middle of chain) -> Two linked disacharide pentapeptide and tripeptide murein units (uncrosslinked, middle of chain) in the periplasm. Murein L,D-endopeptidase (murein5px3p) (periplasm), encoded by k141_108_149 or k141_130_51 or k141_146_5 or k141_97_27. MetaNetX MNXR143243.

Subsystem: Murein Recycling